Pathway: Nitrogen metabolism - Aggregatibacter actinomycetemcomitans 624
KEGG pathway aact00910
Organism: Aggregatibacter actinomycetemcomitans 624 (Prokaryotes > Bacteria > other Gammaproteobacteria > Aggregatibacter)
Genes are placed on KEGG's reference pathway by orthology. The organism may not use every step.
Class: Metabolism > Energy metabolism

The biological process of the nitrogen cycle is a complex interplay among different microorganisms catalyzing different reactions, where nitrogen is found in various oxidation states ranging from +5 in nitrate to -3 in ammonia. The core nitrogen cycle involves four reduction pathways and two oxidation pathways. Nitrogen fixation is the process of reducing atmospheric molecular nitrogen to ammonia, a biologically useful reduced form incorporated into amino acids and other vital compounds. The ability of fixing atmospheric nitrogen by the nitrogenase enzyme complex is present in restricted prokaryotes (diazotrophs). The other reduction pathways are assimilatory nitrate reduction and dissimilatory nitrate reduction both for conversion to ammonia, and denitrification. Denitrification is a respiration in which nitrate or nitrite is reduced as a terminal electron acceptor under low oxygen or anoxic conditions, producing gaseous nitrogen compounds (N2, NO and N2O) to the atmosphere. The two oxidation pathways are nitrification and anaerobic ammonium oxidation (anammox). Nitrification is the oxidation of ammonia (NH3) with oxygen into nitrite followed by the oxidation of nitrite into nitrate. The first step is performed by ammonia-oxidizing microorganisms (e.g., Nitrosomonas and Nitrosococcus) and the second step by nitrite-oxidizing microorganisms (e.g., Nitrobacter). Anammox is a biochemical process of oxidizing ammonium (NH4+) into dinitrogen gas (N2) using nitrite as an electron acceptor. It occurs in the anammoxosome, a membrane bound compartment inside the cytoplasm, of anammox bacteria (e.g., Planctomycetes).

## Dissimilatory nitrate reduction, nitrate => ammonia (module M00530, partly present)
1. Nitrate => Nitrite. Nitrite + Acceptor + H2O <=> Nitrate + Reduced acceptor (R00798, EC 1.7.99.-). Catalysed by nitrate reductase (cytochrome): ACT75_06435; nitrate reductase (cytochrome), electron transfer subunit: ACT75_06450. Alternatively: 2 Ferrocytochrome + Nitrate <=> 2 Ferricytochrome + Nitrite + H2O (R03071, EC 1.9.6.1). Catalysed by nitrate reductase (cytochrome): ACT75_06435.
2. Nitrite => Ammonia. Ammonia + 2 H2O + 6 Ferricytochrome c <=> Nitrite + 6 Ferrocytochrome c + 6 H+ (R05712, EC 1.7.2.2). Catalysed by nitrite reductase (cytochrome c-552): nrfA (ACT75_03165).

## Further reactions
* Carbamoyl phosphate => Carbamate. ATP + Carbamate <=> ADP + Carbamoyl phosphate (R01395, EC 2.7.2.2). Catalysed by carbamate kinase: ACT75_03805.
* Ammonia => L-Glutamine. ATP + L-Glutamate + Ammonia <=> ADP + Orthophosphate + L-Glutamine (R00253, EC 6.3.1.2). Catalysed by glutamine synthetase: glnA (ACT75_02835).
* L-Glutamate <=> Ammonia. L-Glutamate + NADP+ + H2O <=> 2-Oxoglutarate + Ammonia + NADPH + H+ (R00248, EC 1.4.1.4). Catalysed by glutamate dehydrogenase (NADP+): ACT75_08675.
* CO2 => HCO3-. HCO3- + H+ <=> CO2 + H2O (R10092, EC 4.2.1.1). Catalysed by carbonic anhydrase: ACT75_01885.
